40543.27 (emmamglass/ProbioticsAndWomensHealth): D-Glutamine and D-glutamate metabolism
Organism: Sneathia sanguinegens
3 reactions and 3 genes.
The model file names no subsystems; reactions are grouped by the subsystem or pathway that their identifiers have in BiGG, VMH, KEGG or MetaCyc, so a group may be only a fragment of its pathway.
Identifiers like sns:VC03_00705 are KEGG genes, often of other species, which seem to stand in for this genome's matching genes.

- ATP + L-Alanine + UDP-MurNAc → ADP + Phosphate + H+ + UDP-N-acetylmuramoyl-L-alanine in the cytosol. UDP-N-acetylmuramate:L-alanine ligase (ADP-forming) (EC 6.3.2.8), encoded by sns:VC03_00705.
- UDP-N-acetylmuramoyl-L-alanine + ATP + D-Glutamate → UDP-N-acetylmuramoyl-L-alanyl-D-glutamate + ADP + Phosphate + H+ in the cytosol. UDP-N-acetylmuramoyl-L-alanine:D-glutamate ligase(ADP-forming) (EC 6.3.2.9), encoded by sns:VC03_00690.
- L-Glutamate ⇌ D-Glutamate in the cytosol. Glutamate Racemase (EC 5.1.1.3), encoded by str:Sterm_3675.